Riboflavin metabolism - Haloarcula hispanica ATCC 33960
KEGG pathway hhi00740
Organism: Haloarcula hispanica ATCC 33960 (Prokaryotes > Archaea > Methanobacteriota > Haloarcula)
Genes are placed on KEGG's reference pathway by orthology. The organism may not use every step.
Class: Metabolism > Metabolism of cofactors and vitamins

## Riboflavin biosynthesis, fungi, GTP => riboflavin/FMN/FAD (module M00911, partly present)
1) GTP => 2,5-Diamino-6-(5-phospho-D-ribosylamino)pyrimidin-4(3H)-one. Reaction R00425. No gene is listed for this step.
2) 2,5-Diamino-6-(5-phospho-D-ribosylamino)pyrimidin-4(3H)-one => 2,5-Diamino-6-(5-phospho-D-ribitylamino)pyrimidin-4(3H)-one. 2,5-Diamino-6-(5-phospho-D-ribosylamino)pyrimidin-4(3H)-one + NADH + H+ <=> 2,5-Diamino-6-(5-phospho-D-ribitylamino)pyrimidin-4(3H)-one + NAD+ (R09375, EC 1.1.1.302). Catalysed by 2,5-diamino-6-(ribosylamino)-4(3H)-pyrimidinone 5'-phosphate reductase: ribG (HAH_1738). Alternatively: 2,5-Diamino-6-(5-phospho-D-ribosylamino)pyrimidin-4(3H)-one + NADPH + H+ <=> 2,5-Diamino-6-(5-phospho-D-ribitylamino)pyrimidin-4(3H)-one + NADP+ (R09376, EC 1.1.1.302). Catalysed by 2,5-diamino-6-(ribosylamino)-4(3H)-pyrimidinone 5'-phosphate reductase: ribG.
3) 2,5-Diamino-6-(5-phospho-D-ribitylamino)pyrimidin-4(3H)-one => 5-Amino-6-(5'-phospho-D-ribitylamino)uracil. Reaction R09377. No gene is listed for this step.
4) 5-Amino-6-(5'-phospho-D-ribitylamino)uracil => 5-Amino-6-(1-D-ribitylamino)uracil. Reaction R07280. No gene is listed for this step.
5) New starting compound: D-Ribulose 5-phosphate => L-3,4-Dihydroxybutan-2-one 4-phosphate. D-Ribulose 5-phosphate <=> L-3,4-Dihydroxybutan-2-one 4-phosphate + Formate (R07281, EC 4.1.99.12). Catalysed by 3,4-dihydroxy 2-butanone 4-phosphate synthase: ribB (HAH_0328).
6) 5-Amino-6-(1-D-ribitylamino)uracil + L-3,4-Dihydroxybutan-2-one 4-phosphate => 6,7-Dimethyl-8-(D-ribityl)lumazine. 5-Amino-6-(1-D-ribitylamino)uracil + L-3,4-Dihydroxybutan-2-one 4-phosphate <=> 6,7-Dimethyl-8-(D-ribityl)lumazine + 2 H2O + Orthophosphate (R04457, EC 2.5.1.78). Catalysed by 6,7-dimethyl-8-ribityllumazine synthase: ribH (HAH_2017).
7) 6,7-Dimethyl-8-(D-ribityl)lumazine => Riboflavin. 2 6,7-Dimethyl-8-(D-ribityl)lumazine <=> Riboflavin + 5-Amino-6-(1-D-ribitylamino)uracil (R00066, EC 2.5.1.9). Catalysed by riboflavin synthase: ribC (HAH_2806).
8) Riboflavin => FMN. Reaction R00549. No gene is listed for this step.
9) FMN => FAD. ATP + FMN <=> Diphosphate + FAD (R00161, EC 2.7.7.2). Catalysed by FAD synthetase: taqD (HAH_2020).

## Further reactions
* GTP => 2-Amino-5-formylamino-6-(5-phospho-D-ribosylamino)pyrimidin-4(3H)-one. GTP + 3 H2O <=> 2-Amino-5-formylamino-6-(5-phospho-D-ribosylamino)pyrimidin-4(3H)-one + 2 Orthophosphate (R07306, EC 3.5.4.29). Catalysed by GTP cyclohydrolase IIa: HAH_0868.
* Riboflavin => FMN. CTP + Riboflavin <=> CDP + FMN (R08574, EC 2.7.1.161). Catalysed by riboflavin kinase, archaea type: HAH_0329.
* Reduced FMN => Dimethylbenzimidazole. Reduced FMN + Oxygen <=> Dimethylbenzimidazole + D-Erythrose 4-phosphate + H2O (R09083, EC 1.13.11.79). Catalysed by 5,6-dimethylbenzimidazole synthase: nfnB (HAH_1104).
* Dimethylallyl diphosphate => Dimethylallyl phosphate. Dimethylallyl diphosphate + H2O <=> Dimethylallyl phosphate + Orthophosphate (R12896, EC 3.6.1.-). Catalysed by ADP-ribose diphosphatase: HAH_0501, mutT6 (HAH_2635).
